Glutamate metabolism in Clostridium paraputrificum AGR2156
Subsystem of EMBL GEMs Clostridium paraputrificum AGR2156, a genome-scale metabolic model of Clostridium paraputrificum AGR2156. It holds 4 reactions and 7 genes.
The model file names no subsystems; reactions are grouped by the subsystem or pathway that their identifiers have in BiGG, VMH, KEGG or MetaCyc, so a group may be only a fragment of its pathway.

reaction | equation | compartment | EC | gene rule | PMID
GLNS: Glutamine synthetase | ATP + L-Glutamate + Ammonium → ADP + L-Glutamine + H+ + Phosphate | cytosol | 6.3.1.2 | glnA or G594_RS0106840 or WP_080351820.1 | -
GLUN: Glutaminase | L-Glutamine + H2O → L-Glutamate + Ammonium | cytosol | 6.3.5.5 | glsA | -
GLUDy: Glutamate dehydrogenase (NADP) | L-Glutamate + H2O + NADP+ ⇌ 2-Oxoglutarate + H+ + NADPH + Ammonium | cytosol | 1.4.1.4 | gdhA | -
GLUSy: Glutamate synthase (NADPH) | 2-Oxoglutarate + L-Glutamine + H+ + NADPH → 2 L-Glutamate + NADP+ | cytosol | 1.4.1.13 | gltB and G594_RS0109065 | -

Genes: glnA, G594_RS0106840, WP_080351820.1, gdhA, glsA, gltB, G594_RS0109065